Organism: Homo sapiens
Category: Metabolite Pathway / Metabolic

## Description
A triglyceride (TG, triacylglycerol, TAG, or triacylglyceride) is an ester derived from glycerol and three fatty acids. Triglycerides are the main constituents of body fat in humans and other animals, as well as vegetable fat. They are also present in the blood to enable the bidirectional transference of adipose fat and blood glucose from the liver, and are a major component of human skin oils. (Wikipedia) De novo biosynthesis of triglycerides is also known as the phosphatidic acid pathway, and it is mainly associated with the liver and adipose tissue. All membrane-localized enzymes are coloured dark green in the image. First, dihydroxyacetone phosphate (or glycerone phosphate) from glycolysis is used by the cytosolic enzyme glycerol-3-phosphate dehydrogenase [NAD(+)] to synthesize sn-glycerol 3-phosphate. Second, the mitochondrial outer membrane enzyme glycerol-3-phosphate acyltransferase esterifies an acyl-group to the sn-1 position of sn-glycerol 3-phosphate to form 1-acyl-sn-glycerol 3-phosphate (lysophosphatidic acid or LPA). The next three steps are localized to the endoplasmic reticulum membrane. The enzyme 1-acyl-sn-glycerol-3-phosphate acyltransferase converts LPA into phosphatidic acid (1,2-diacyl-sn-glycerol 3-phosphate) by esterifying an acyl-group to the sn-2 position of the glycerol backbone. Next, magnesium-dependent phosphatidate phosphatase catalyzes the conversion of phosphatidic acid into diacylglycerol. Last, the enzyme diacylglycerol O-acyltransferase synthesizes triacylglycerol from diacylglycerol and a fatty acyl-CoA.

## Steps
1. NADH + Dihydroxyacetone phosphate + Hydrogen Ion => NAD + Glycerol 3-phosphate; catalyst: Glycerol-3-phosphate dehydrogenase [NAD(+)], cytoplasmic (GPD1)
2. Octanoyl-CoA + Glycerol 3-phosphate => Coenzyme A + LPA(8:0/0:0); catalyst: Glycerol-3-phosphate acyltransferase 1, mitochondrial (GPAM)
3. LPA(8:0/0:0) + Tetradecanoyl-CoA => Coenzyme A + PA(8:0/14:0); catalyst: 1-acyl-sn-glycerol-3-phosphate acyltransferase alpha (AGPAT1)
4. Water + PA(8:0/14:0) => DG(8:0/14:0/0:0) + Phosphate; catalyst: Phosphatidate phosphatase LPIN1 (LPIN1)
5. Isoheneicosanoyl-CoA + DG(8:0/14:0/0:0) => Coenzyme A + TG(8:0/14:0/i-21:0); catalyst: Diacylglycerol O-acyltransferase 1 (DGAT1)

## Linked pathways
Glycolysis via Dihydroxyacetone phosphate

## Proteins
Glycerol-3-phosphate acyltransferase 1, mitochondrial (GPAM, Q9HCL2); Glycerol-3-phosphate dehydrogenase [NAD(+)], cytoplasmic (GPD1, P21695); 1-acyl-sn-glycerol-3-phosphate acyltransferase alpha (AGPAT1, Q99943); Diacylglycerol O-acyltransferase 1 (DGAT1, O75907); Phosphatidate phosphatase LPIN1 (LPIN1, Q14693)

## Metabolites
Coenzyme A; DG(8:0/14:0/0:0); Dihydroxyacetone phosphate; Glycerol 3-phosphate; Hydrogen Ion; Isoheneicosanoyl-CoA; LPA(8:0/0:0); NAD; NADH; Octanoyl-CoA; PA(8:0/14:0); Phosphate; TG(8:0/14:0/i-21:0); Tetradecanoyl-CoA; Water

## References
PMID 18238778, PMID 21873652, PMID 16214399, PMID 8944226, PMID 24549054, PMID 7772607, PMID 14702039, PMID 17974005

Pathway: De Novo Triacylglycerol Biosynthesis TG(8:0/14:0/i-21:0) (SMP0037216, PW038119)